De Novo Triacylglycerol Biosynthesis TG(10:0/15:0/i-24:0) (SMP0031785, PW032684)

Organism: Homo sapiens
Category: Metabolite Pathway / Metabolic

Description:
A triglyceride (TG, triacylglycerol, TAG, or triacylglyceride) is an ester derived from glycerol and three fatty acids. Triglycerides are the main constituents of body fat in humans and other animals, as well as vegetable fat. They are also present in the blood to enable the bidirectional transference of adipose fat and blood glucose from the liver, and are a major component of human skin oils. (Wikipedia) De novo biosynthesis of triglycerides is also known as the phosphatidic acid pathway, and it is mainly associated with the liver and adipose tissue. All membrane-localized enzymes are coloured dark green in the image. First, dihydroxyacetone phosphate (or glycerone phosphate) from glycolysis is used by the cytosolic enzyme glycerol-3-phosphate dehydrogenase [NAD(+)] to synthesize sn-glycerol 3-phosphate. Second, the mitochondrial outer membrane enzyme glycerol-3-phosphate acyltransferase esterifies an acyl-group to the sn-1 position of sn-glycerol 3-phosphate to form 1-acyl-sn-glycerol 3-phosphate (lysophosphatidic acid or LPA). The next three steps are localized to the endoplasmic reticulum membrane. The enzyme 1-acyl-sn-glycerol-3-phosphate acyltransferase converts LPA into phosphatidic acid (1,2-diacyl-sn-glycerol 3-phosphate) by esterifying an acyl-group to the sn-2 position of the glycerol backbone. Next, magnesium-dependent phosphatidate phosphatase catalyzes the conversion of phosphatidic acid into diacylglycerol. Last, the enzyme diacylglycerol O-acyltransferase synthesizes triacylglycerol from diacylglycerol and a fatty acyl-CoA.

Reactions and transport:
1. NADH + Dihydroxyacetone phosphate + Hydrogen Ion => NAD + Glycerol 3-phosphate; enzyme: Glycerol-3-phosphate dehydrogenase [NAD(+)], cytoplasmic (GPD1)
2. Decanoyl-CoA + Glycerol 3-phosphate => Coenzyme A + LPA(10:0/0:0); enzyme: Glycerol-3-phosphate acyltransferase 1, mitochondrial (GPAM)
3. LPA(10:0/0:0) + Pentadecanoyl-CoA => Coenzyme A + PA(10:0/15:0); enzyme: 1-acyl-sn-glycerol-3-phosphate acyltransferase alpha (AGPAT1)
4. PA(10:0/15:0) + Water => DG(10:0/15:0/0:0) + Phosphate; enzyme: Phosphatidate phosphatase LPIN1 (LPIN1)
5. Isotetracosanoyl-CoA + DG(10:0/15:0/0:0) => Coenzyme A + TG(10:0/15:0/i-24:0); enzyme: Diacylglycerol O-acyltransferase 1 (DGAT1)

Linked pathways:
Glycolysis via Dihydroxyacetone phosphate

Proteins:
Glycerol-3-phosphate acyltransferase 1, mitochondrial (GPAM, Q9HCL2); Glycerol-3-phosphate dehydrogenase [NAD(+)], cytoplasmic (GPD1, P21695); 1-acyl-sn-glycerol-3-phosphate acyltransferase alpha (AGPAT1, Q99943); Diacylglycerol O-acyltransferase 1 (DGAT1, O75907); Phosphatidate phosphatase LPIN1 (LPIN1, Q14693)

Metabolites:
Coenzyme A; DG(10:0/15:0/0:0); Decanoyl-CoA; Dihydroxyacetone phosphate; Glycerol 3-phosphate; Hydrogen Ion; Isotetracosanoyl-CoA; LPA(10:0/0:0); NAD; NADH; PA(10:0/15:0); Pentadecanoyl-CoA; Phosphate; TG(10:0/15:0/i-24:0); Water

References:
PMID 18238778, PMID 21873652, PMID 16214399, PMID 8944226, PMID 24549054, PMID 7772607, PMID 14702039, PMID 17974005